Lysine degradation in Chlamydia trachomatis E/Bour
Subsystem of Path2Models BMID000000142388, a genome-scale metabolic model of Chlamydia trachomatis E/Bour. It holds 2 reactions and 3 genes.
The model assigns no subsystems; reactions are grouped by the KEGG pathway of their KEGG reaction, so a group may be only a fragment of its pathway. Arrows are two-way because the pipeline did not curate directions.

1. 2-Oxoadipate:lipoamde 2-oxidoreductase(decarboxylating and acceptor-succinylating), EC 1.2.4.2
   2 H(+) + 2-oxoadipate(2-) + Enzyme N6-(lipoyl)lysine ⇌ CO(2) + [Dihydrolipoyllysine-residue succinyltransferase] S-glutaryldihydrolipoyllysine  (intracellular)
   Genes: BOUR_00057

2. Glutaryl-CoA:dihydrolipoamide S-succinyltransferase, EC 2.3.1.61
   dihydrolipoylprotein + glutaryl-CoA(5-) ⇌ CoA + [Dihydrolipoyllysine-residue succinyltransferase] S-glutaryldihydrolipoyllysine  (intracellular)
   Genes: BOUR_00058 or BOUR_00425